One subsystem of AGORA2 Acinetobacter calcoaceticus ANC 3811, a genome-scale metabolic model of Acinetobacter calcoaceticus ANC 3811, version 2.01: 5 reactions and 4 genes.

- Dimethylallyl diphosphate + Isopentenyl diphosphate → Geranyl diphosphate + Diphosphate in the cytosol. Dimethylallyltranstransferase (EC 2.5.1.1), encoded by unknown gene and F935_RS00340 and unknown genes.
- Geranyl diphosphate + Isopentenyl diphosphate → Farnesyl diphosphate + Diphosphate in the cytosol. Geranyltranstransferase (EC 2.5.1.10), encoded by unknown genes and F935_RS00340 and unknown gene) or F935_RS00340.
- Farnesyl diphosphate + Isopentenyl diphosphate → Diphosphate + trans,trans,cis-Geranylgeranyl diphosphate in the cytosol. Farnesyltranstransferase (Trans, Trans, Cis-Geranylgeranyl Diphosphate-Generating) (EC 2.5.1.-), encoded by F935_RS04880.
- proton + Nicotinamide adenine dinucleotide - reduced + O2 + squalene → (S)-2,3-epoxysqualene + Water + Nicotinamide adenine dinucleotide in the cytosol. Squalene epoxidase (nad[c]), encoded by DY143_RS11315 [WP_003650584.1].
- lanosterol → (S)-2,3-epoxysqualene in the cytosol. (S)-2,3-epoxysqualene synthase (EC 5.4.99.7), encoded by F935_RS05525.

Genes: F935_RS00340, F935_RS04880, DY143_RS11315, F935_RS05525

Subsystem: Cholesterol metabolism